retinoate biosynthesis I in Phenylobacterium zucineum
Subsystem of Phenylobacterium-zucineum (paromita98/RECONSTRUCTION-OF-GENOME-SCALE-METABOLIC-MODEL), a genome-scale metabolic model of Phenylobacterium zucineum. It holds 3 reactions and 4 genes.

- NAD + Retinol <=> H+ + NADH + Retinal in the cytosol. Retinol:NAD+ oxidoreductase (EC 1.1.1.1), no gene assigned.
- H2O + NAD + Retinal <=> 2 H+ + NADH + Tretin M in the cytosol. retinal:NAD+ oxidoreductase (EC 1.2.1.36), encoded by NC_011144_1_1842049_1843407 or NC_011144_1_2233759_2232326 or NC_011144_1_2827518_2826109 or NC_011144_1_3263137_3261725.
- H2O + NAD + 9-cis-Retinal <=> 2 H+ + NADH + 9-cis-Retinoic acid in the cytosol. retinal:NAD+ oxidoreductase (EC 1.2.1.36), encoded by NC_011144_1_1842049_1843407 or NC_011144_1_2233759_2232326 or NC_011144_1_2827518_2826109 or NC_011144_1_3263137_3261725.

Genes: NC_011144_1_1842049_1843407, NC_011144_1_2233759_2232326, NC_011144_1_2827518_2826109, NC_011144_1_3263137_3261725